Fluorobenzoate degradation in Fusobacterium nucleatum subsp. animalis (metagenomic species pangenome msp_0610)
Subsystem of Gut microbiome atlas model msp_0610, a genome-scale metabolic model of Fusobacterium nucleatum subsp. animalis (metagenomic species pangenome msp_0610). It holds 3 reactions.
The model file names no subsystems; reactions are grouped by the subsystem or pathway that their identifiers have in BiGG, VMH, KEGG or MetaCyc, so a group may be only a fragment of its pathway.

reaction | equation | compartment | EC | gene rule | PMID
3-fluorocyclohexadiene-cis,cis-1,2-diol-1- | NAD + 3-Fluorocyclohexadiene-cis,cis-1,2-diol-1-carboxylate <-> NADH + CO2 + 3-Fluorocatechol | cytosol | 1.3.1.25 | - | -
5-Fluorocyclohexadiene-cis,cis-1,2-diol-1- | NAD + 5-Fluorocyclohexadiene-cis,cis-1,2-diol-1-carboxylate <-> NADH + CO2 + 4-Fluorocatechol | cytosol | 1.3.1.25 | - | -
4-fluorocyclohexadiene-cis,cis-1,2-diol-1- | NAD + 4-Fluorocyclohexadiene-cis,cis-1,2-diol-1-carboxylate <-> NADH + CO2 + 4-Fluorocatechol | cytosol | 1.3.1.25 | - | -